# Cardiolipin Biosynthesis CL(i-14:0/i-12:0/a-15:0/i-16:0) (SMP0061693, PW062645)

Organism: Homo sapiens
Category: Disease

## Steps
1. NADH + Dihydroxyacetone phosphate + Hydrogen Ion => NAD + Glycerol 3-phosphate; enzyme: Glycerol-3-phosphate dehydrogenase [NAD(+)], cytoplasmic (GPD1)
2. Isotetradecanoyl-CoA + Glycerol 3-phosphate => Coenzyme A + LPA(i-14:0/0:0); enzyme: Glycerol-3-phosphate acyltransferase 1, mitochondrial (GPAM)
3. LPA(i-14:0/0:0) + Isododecanoyl-CoA => Coenzyme A + PA(i-14:0/i-12:0); enzyme: 1-acyl-sn-glycerol-3-phosphate acyltransferase epsilon (AGPAT5)
4. PA(i-14:0/i-12:0) + Cytidine triphosphate => CDP-DG(i-14:0/i-12:0) + Pyrophosphate; enzyme: Phosphatidate cytidylyltransferase 2 (CDS2); EC 2.7.7.41
5. CDP-DG(i-14:0/i-12:0) + Glycerol 3-phosphate => Cytidine monophosphate + PGP(i-14:0/i-12:0); enzyme: CDP-diacylglycerol--glycerol-3-phosphate 3-phosphatidyltransferase, mitochondrial (PGS1); EC 2.7.8.5
6. Water + PGP(i-14:0/i-12:0) => PG(i-14:0/i-12:0) + Phosphate; enzyme: Phosphatidylglycerophosphatase and protein-tyrosine phosphatase 1 (PTPMT1)
7. PG(i-14:0/i-12:0) + CDP-DG(a-15:0/i-16:0) => Cytidine monophosphate + CL(i-14:0/i-12:0/a-15:0/i-16:0); enzyme: Cardiolipin synthase (CRLS1)

## Linked pathways
Glycolysis via Dihydroxyacetone phosphate

## Proteins
Phosphatidate cytidylyltransferase 2 (CDS2, O95674); Cardiolipin synthase (CRLS1, Q9UJA2); CDP-diacylglycerol--glycerol-3-phosphate 3-phosphatidyltransferase, mitochondrial (PGS1, Q32NB8); Glycerol-3-phosphate acyltransferase 1, mitochondrial (GPAM, Q9HCL2); Glycerol-3-phosphate dehydrogenase [NAD(+)], cytoplasmic (GPD1, P21695); Phosphatidylglycerophosphatase and protein-tyrosine phosphatase 1 (PTPMT1, Q8WUK0); 1-acyl-sn-glycerol-3-phosphate acyltransferase epsilon (AGPAT5, Q9NUQ2)

## Metabolites
CDP-DG(a-15:0/i-16:0); CDP-DG(i-14:0/i-12:0); CL(i-14:0/i-12:0/a-15:0/i-16:0); Coenzyme A; Cytidine monophosphate; Cytidine triphosphate; Dihydroxyacetone phosphate; Glycerol 3-phosphate; Hydrogen Ion; Isododecanoyl-CoA; Isotetradecanoyl-CoA; LPA(i-14:0/0:0); NAD; NADH; PA(i-14:0/i-12:0); PG(i-14:0/i-12:0); PGP(i-14:0/i-12:0); Phosphate; Pyrophosphate; Water

## Summary
Cardiolipin (CL) is an important component of the inner mitochondrial membrane where it constitutes about 20% of the total lipid composition. It is essential for the optimal function of numerous enzymes that are involved in mitochondrial energy metabolism. (Wikipedia) Cardiolipin biosynthesis occurs mainly in the mitochondria, but there also exists an alternative synthesis route for CDP-diacylglycerol that takes place in the endoplasmic reticulum. This second route may supplement this pathway. All membrane-localized enzymes are coloured dark green in the image. First, dihydroxyacetone phosphate (or glycerone phosphate) from glycolysis is used by the cytosolic enzyme glycerol-3-phosphate dehydrogenase [NAD(+)] to synthesize sn-glycerol 3-phosphate. Second, the mitochondrial outer membrane enzyme glycerol-3-phosphate acyltransferase esterifies an acyl-group to the sn-1 position of sn-glycerol 3-phosphate to form 1-acyl-sn-glycerol 3-phosphate (lysophosphatidic acid or LPA). Third, the enzyme 1-acyl-sn-glycerol-3-phosphate acyltransferase converts LPA into phosphatidic acid (PA or 1,2-diacyl-sn-glycerol 3-phosphate) by esterifying an acyl-group to the sn-2 position of the glycerol backbone. PA is then transferred to the inner mitochondrial membrane to continue cardiolipin synthesis. Fourth, magnesium-dependent phosphatidate cytidylyltransferase catalyzes the conversion of PA into CDP-diacylglycerol. Fifth, CDP-diacylglycerol--glycerol-3-phosphate 3-phosphatidyltransferase synthesizes phosphatidylglycerophosphate (PGP). Sixth, phosphatidylglycerophosphatase and protein-tyrosine phosphatase dephosphorylates PGP to form phosphatidylglycerol (PG). Last, cardiolipin synthase catalyzes the synthesis of cardiolipin by transferring a phosphatidyl group from a second CDP-diacylglycerol to PG. It requires a divalent metal cation cofactor. Newly synthesized cardiolipins undergo remodeling, a process carried out by the enzyme tafazzin. A mutated tafazzin gene disrupts this post-synthetic remodeling and causes Barth syndrome (BTHS), an X-linked human disease (PMID: 16973164). BTHS patients seem to lack acyl specificity and consequently, many potential cardiolipin species can exist (PMID: 16226238).

## References
PMID 16678169, PMID 21173190, PMID 22409430, PMID 18238778, PMID 16460752, PMID 24549054, PMID 7772607, PMID 14702039, PMID 17974005